bin13.mdl (vicru93/Community-scale-metabolic-modelling-in-AD): Reactions with no subsystem (part 2 of 2)
Organism: an organism or community that the file does not name
92 reactions and 221 genes.

reaction | equation | compartment | EC | gene rule | PMID
rxn05385_c0: 5-methyl-3-oxo-hexanoyl-ACP:NADP+ oxidoreductase | NADPH + H+ + 5-methyl-3-oxo-hexanoyl-ACP <-> NADP + 5-methyl-3-hydroxy-hexanoyl-ACP | cytosol | 1.1.1.0 | bin13_SPAdes_re-assembly_contigs.fa_assembly.RAST.CDS.2043 and bin13_SPAdes_re-assembly_contigs.fa_assembly.RAST.CDS.1443_mRNA and bin13_SPAdes_re-assembly_contigs.fa_assembly.RAST.CDS.1443 and bin13_SPAdes_re-assembly_contigs.fa_assembly.RAST.CDS.2043_mRNA | -
rxn05389_c0: 7-methyl-3-oxo-octanoyl-ACP:NADP+ oxidoreductase | NADPH + H+ + 7-methyl-3-oxo-octanoyl-ACP <-> NADP + 7-methyl-3-hydroxy-octanoyl-ACP | cytosol | 1.1.1.0 | bin13_SPAdes_re-assembly_contigs.fa_assembly.RAST.CDS.2043 and bin13_SPAdes_re-assembly_contigs.fa_assembly.RAST.CDS.1443_mRNA and bin13_SPAdes_re-assembly_contigs.fa_assembly.RAST.CDS.1443 and bin13_SPAdes_re-assembly_contigs.fa_assembly.RAST.CDS.2043_mRNA | -
rxn12643_c0: aminopeptidase | H2O + Ala-Leu -> L-Alanine + L-Leucine | cytosol | 3.4.13.18 | (bin13_SPAdes_re-assembly_contigs.fa_assembly.RAST.CDS.793_mRNA and bin13_SPAdes_re-assembly_contigs.fa_assembly.RAST.CDS.793) or (bin13_SPAdes_re-assembly_contigs.fa_assembly.RAST.CDS.1010_mRNA and bin13_SPAdes_re-assembly_contigs.fa_assembly.RAST.CDS.1010) | -
rxn05251_c0: FACOAL170(anteiso) | ATP + CoA + fa12 -> PPi + AMP + fa12coa | cytosol | 6.2.1.3 | bin13_SPAdes_re-assembly_contigs.fa_assembly.RAST.CDS.742_mRNA and bin13_SPAdes_re-assembly_contigs.fa_assembly.RAST.CDS.742 | -
rxn10215_c0: anteisoheptadecanoyl-1-acylglycerol-3-phosphate O-acyltransferase | fa12coa + 1-anteisoheptadecanoyl-sn-glycerol 3-phosphate -> CoA + H+ + 1,2-dianteisoheptadecanoyl-sn-glycerol 3-phosphate | cytosol | 2.3.1.51 | bin13_SPAdes_re-assembly_contigs.fa_assembly.RAST.CDS.82 | -
rxn10221_c0: anteisoheptadecanoyl-phosphatidate cytidylyltransferase | CTP + 1,2-dianteisoheptadecanoyl-sn-glycerol 3-phosphate -> PPi + H+ + CDP-1,2-dianteisoheptadecanoylglycerol | cytosol | 2.7.7.41 | bin13_SPAdes_re-assembly_contigs.fa_assembly.RAST.CDS.391_mRNA and bin13_SPAdes_re-assembly_contigs.fa_assembly.RAST.CDS.391 | -
rxn10260_c0: anteisoheptadecanoyl-CDPdiacylglycerol:sn-glycerol-3-phosphate 3-phosphatidyltransferase | Glycerol-3-phosphate + CDP-1,2-dianteisoheptadecanoylglycerol <-> CMP + Dianteisoheptadecanoylphosphatidylglycerophosphate | cytosol | 2.7.8.5 | bin13_SPAdes_re-assembly_contigs.fa_assembly.RAST.CDS.94_mRNA and bin13_SPAdes_re-assembly_contigs.fa_assembly.RAST.CDS.293_mRNA and bin13_SPAdes_re-assembly_contigs.fa_assembly.RAST.CDS.293 and bin13_SPAdes_re-assembly_contigs.fa_assembly.RAST.CDS.94 | -
rxn05430_c0: 14-methyl-3-oxo-pentadecanoyl-ACP:NADP+ oxidoreductase | NADPH + H+ + 14-methyl-3-oxo-pentadecanoyl-ACP <-> NADP + 14-methyl-3-hydroxy-pentadecanoyl-ACP | cytosol | 1.1.1.0 | bin13_SPAdes_re-assembly_contigs.fa_assembly.RAST.CDS.2043 and bin13_SPAdes_re-assembly_contigs.fa_assembly.RAST.CDS.1443_mRNA and bin13_SPAdes_re-assembly_contigs.fa_assembly.RAST.CDS.1443 and bin13_SPAdes_re-assembly_contigs.fa_assembly.RAST.CDS.2043_mRNA | -
rxn05364_c0: 6-methyl-3-oxo-octanoyl-ACP:NADP+ oxidoreductase | NADPH + H+ + 6-methyl-3-oxo-octanoyl-ACP <-> NADP + 6-methyl-3-hydroxy-octanoyl-ACP | cytosol | 1.1.1.0 | bin13_SPAdes_re-assembly_contigs.fa_assembly.RAST.CDS.2043 and bin13_SPAdes_re-assembly_contigs.fa_assembly.RAST.CDS.1443_mRNA and bin13_SPAdes_re-assembly_contigs.fa_assembly.RAST.CDS.1443 and bin13_SPAdes_re-assembly_contigs.fa_assembly.RAST.CDS.2043_mRNA | -
rxn05376_c0: 12-methyl-3-oxo-tetra-decanoyl-ACP:NADP+ oxidoreductase | NADPH + H+ + 12-methyl-3-oxo-tetra-decanoyl-ACP <-> NADP + 12-methyl-3-hydroxy-tetra-decanoyl-ACP | cytosol | 1.1.1.0 | bin13_SPAdes_re-assembly_contigs.fa_assembly.RAST.CDS.2043 and bin13_SPAdes_re-assembly_contigs.fa_assembly.RAST.CDS.1443_mRNA and bin13_SPAdes_re-assembly_contigs.fa_assembly.RAST.CDS.1443 and bin13_SPAdes_re-assembly_contigs.fa_assembly.RAST.CDS.2043_mRNA | -
rxn05380_c0: 14-methyl-3-oxo-hexa-decanoyl-ACP:NADP+ oxidoreductase | NADPH + H+ + 14-methyl-3-oxo-hexa-decanoyl-ACP <-> NADP + 14-methyl-3-hydroxy-hexa-decanoyl-ACP | cytosol | 1.1.1.0 | bin13_SPAdes_re-assembly_contigs.fa_assembly.RAST.CDS.2043 and bin13_SPAdes_re-assembly_contigs.fa_assembly.RAST.CDS.1443_mRNA and bin13_SPAdes_re-assembly_contigs.fa_assembly.RAST.CDS.1443 and bin13_SPAdes_re-assembly_contigs.fa_assembly.RAST.CDS.2043_mRNA | -
rxn05397_c0: 11-methyl-3-oxo-dodecanoyl-ACP:NADP+ oxidoreductase | NADPH + H+ + 11-methyl-3-oxo-dodecanoyl-ACP <-> NADP + 11-methyl-3-hydroxy-dodecanoyl-ACP | cytosol | 1.1.1.0 | bin13_SPAdes_re-assembly_contigs.fa_assembly.RAST.CDS.2043 and bin13_SPAdes_re-assembly_contigs.fa_assembly.RAST.CDS.1443_mRNA and bin13_SPAdes_re-assembly_contigs.fa_assembly.RAST.CDS.1443 and bin13_SPAdes_re-assembly_contigs.fa_assembly.RAST.CDS.2043_mRNA | -
rxn05405_c0: 15-methyl-3-oxo-hexa-decanoyl-ACP:NADP+ oxidoreductase | NADPH + H+ + 15-methyl-3-oxo-hexa-decanoyl-ACP <-> NADP + 15-methyl-3-hydroxy-hexa-decanoyl-ACP | cytosol | 1.1.1.0 | bin13_SPAdes_re-assembly_contigs.fa_assembly.RAST.CDS.2043 and bin13_SPAdes_re-assembly_contigs.fa_assembly.RAST.CDS.1443_mRNA and bin13_SPAdes_re-assembly_contigs.fa_assembly.RAST.CDS.1443 and bin13_SPAdes_re-assembly_contigs.fa_assembly.RAST.CDS.2043_mRNA | -
rxn09996_c0: teichuronic acid (n=45), unlinked, GalNAc-GlcA repeated | 45 UDPglucuronate + 45 UDP-N-acetyl-D-galactosamine <-> 45 UDP + 45 UMP + teichuronic acid (GlcA + GalNac, 45 repeating unit) | cytosol | - | bin13_SPAdes_re-assembly_contigs.fa_assembly.RAST.CDS.1001 | -
rxn05393_c0: 9-methyl-3-oxo-decanoyl-ACP:NADP+ oxidoreductase | NADPH + H+ + 9-methyl-3-oxo-decanoyl-ACP <-> NADP + 9-methyl-3-hydroxy-decanoyl-ACP | cytosol | 1.1.1.0 | bin13_SPAdes_re-assembly_contigs.fa_assembly.RAST.CDS.2043 and bin13_SPAdes_re-assembly_contigs.fa_assembly.RAST.CDS.1443_mRNA and bin13_SPAdes_re-assembly_contigs.fa_assembly.RAST.CDS.1443 and bin13_SPAdes_re-assembly_contigs.fa_assembly.RAST.CDS.2043_mRNA | -
rxn05294_c0: DNA synthesis | 0.516638 dATP + 0.516638 dGTP + 0.516638 dCTP + 0.516638 TTP -> DNA + 2.06655 PPi | cytosol | - | bin13_SPAdes_re-assembly_contigs.fa_assembly.RAST.CDS.1847_mRNA and bin13_SPAdes_re-assembly_contigs.fa_assembly.RAST.CDS.1426 and bin13_SPAdes_re-assembly_contigs.fa_assembly.RAST.CDS.1506 and bin13_SPAdes_re-assembly_contigs.fa_assembly.RAST.CDS.1506_mRNA and bin13_SPAdes_re-assembly_contigs.fa_assembly.RAST.CDS.1937_mRNA and bin13_SPAdes_re-assembly_contigs.fa_assembly.RAST.CDS.25 and bin13_SPAdes_re-assembly_contigs.fa_assembly.RAST.CDS.180 and bin13_SPAdes_re-assembly_contigs.fa_assembly.RAST.CDS.157_mRNA and bin13_SPAdes_re-assembly_contigs.fa_assembly.RAST.CDS.519_mRNA and bin13_SPAdes_re-assembly_contigs.fa_assembly.RAST.CDS.1505_mRNA and bin13_SPAdes_re-assembly_contigs.fa_assembly.RAST.CDS.1407 and bin13_SPAdes_re-assembly_contigs.fa_assembly.RAST.CDS.395 and bin13_SPAdes_re-assembly_contigs.fa_assembly.RAST.CDS.1938 and bin13_SPAdes_re-assembly_contigs.fa_assembly.RAST.CDS.24_mRNA and bin13_SPAdes_re-assembly_contigs.fa_assembly.RAST.CDS.303_mRNA and bin13_SPAdes_re-assembly_contigs.fa_assembly.RAST.CDS.115 and bin13_SPAdes_re-assembly_contigs.fa_assembly.RAST.CDS.519 and bin13_SPAdes_re-assembly_contigs.fa_assembly.RAST.CDS.24 and bin13_SPAdes_re-assembly_contigs.fa_assembly.RAST.CDS.1937 and bin13_SPAdes_re-assembly_contigs.fa_assembly.RAST.CDS.157 and bin13_SPAdes_re-assembly_contigs.fa_assembly.RAST.CDS.108 and bin13_SPAdes_re-assembly_contigs.fa_assembly.RAST.CDS.395_mRNA and bin13_SPAdes_re-assembly_contigs.fa_assembly.RAST.CDS.1334 and bin13_SPAdes_re-assembly_contigs.fa_assembly.RAST.CDS.1505 and bin13_SPAdes_re-assembly_contigs.fa_assembly.RAST.CDS.303 and bin13_SPAdes_re-assembly_contigs.fa_assembly.RAST.CDS.25_mRNA and bin13_SPAdes_re-assembly_contigs.fa_assembly.RAST.CDS.108_mRNA and bin13_SPAdes_re-assembly_contigs.fa_assembly.RAST.CDS.1938_mRNA and bin13_SPAdes_re-assembly_contigs.fa_assembly.RAST.CDS.115_mRNA and bin13_SPAdes_re-assembly_contigs.fa_assembly.RAST.CDS.1407_mRNA and bin13_SPAdes_re-assembly_contigs.fa_assembly.RAST.CDS.1426_mRNA and bin13_SPAdes_re-assembly_contigs.fa_assembly.RAST.CDS.180_mRNA and bin13_SPAdes_re-assembly_contigs.fa_assembly.RAST.CDS.1847 and bin13_SPAdes_re-assembly_contigs.fa_assembly.RAST.CDS.1334_mRNA | -
rxn05247_c0: FACOAL140(ISO) | ATP + CoA + fa1 -> PPi + AMP + fa1coa | cytosol | 6.2.1.3 | bin13_SPAdes_re-assembly_contigs.fa_assembly.RAST.CDS.742_mRNA and bin13_SPAdes_re-assembly_contigs.fa_assembly.RAST.CDS.742 | -
rxn10216_c0: isotetradecanoyl-1-acylglycerol-3-phosphate O-acyltransferase | fa1coa + 1-isotetradecanoyl-sn-glycerol 3-phosphate -> CoA + H+ + 1,2-diisotetradecanoyl-sn-glycerol 3-phosphate | cytosol | 2.3.1.51 | bin13_SPAdes_re-assembly_contigs.fa_assembly.RAST.CDS.82 | -
rxn10222_c0: isotetradecanoyl-phosphatidate cytidylyltransferase | CTP + 1,2-diisotetradecanoyl-sn-glycerol 3-phosphate -> PPi + H+ + CDP-1,2-diisotetradecanoylglycerol | cytosol | 2.7.7.41 | bin13_SPAdes_re-assembly_contigs.fa_assembly.RAST.CDS.391_mRNA and bin13_SPAdes_re-assembly_contigs.fa_assembly.RAST.CDS.391 | -
rxn10261_c0: isotetradecanoyl-CDPdiacylglycerol:sn-glycerol-3-phosphate 3-phosphatidyltransferase | Glycerol-3-phosphate + CDP-1,2-diisotetradecanoylglycerol <-> CMP + Diisotetradecanoylphosphatidylglycerophosphate | cytosol | 2.7.8.5 | bin13_SPAdes_re-assembly_contigs.fa_assembly.RAST.CDS.94_mRNA and bin13_SPAdes_re-assembly_contigs.fa_assembly.RAST.CDS.293_mRNA and bin13_SPAdes_re-assembly_contigs.fa_assembly.RAST.CDS.293 and bin13_SPAdes_re-assembly_contigs.fa_assembly.RAST.CDS.94 | -
rxn05252_c0: FACOAL170(ISO) | ATP + CoA + fa11 -> PPi + AMP + fa11coa | cytosol | 6.2.1.3 | bin13_SPAdes_re-assembly_contigs.fa_assembly.RAST.CDS.742_mRNA and bin13_SPAdes_re-assembly_contigs.fa_assembly.RAST.CDS.742 | -
rxn10214_c0: isoheptadecanoyl-1-acylglycerol-3-phosphate O-acyltransferase | fa11coa + 1-isoheptadecanoyl-sn-glycerol 3-phosphate -> CoA + H+ + 1,2-diisoheptadecanoyl-sn-glycerol 3-phosphate | cytosol | 2.3.1.51 | bin13_SPAdes_re-assembly_contigs.fa_assembly.RAST.CDS.82 | -
rxn10220_c0: isoheptadecanoyl-phosphatidate cytidylyltransferase | CTP + 1,2-diisoheptadecanoyl-sn-glycerol 3-phosphate -> PPi + H+ + CDP-1,2-diisoheptadecanoylglycerol | cytosol | 2.7.7.41 | bin13_SPAdes_re-assembly_contigs.fa_assembly.RAST.CDS.391_mRNA and bin13_SPAdes_re-assembly_contigs.fa_assembly.RAST.CDS.391 | -
rxn10259_c0: isoheptadecanoyl-CDPdiacylglycerol:sn-glycerol-3-phosphate 3-phosphatidyltransferase | Glycerol-3-phosphate + CDP-1,2-diisoheptadecanoylglycerol <-> CMP + Diisoheptadecanoylphosphatidylglycerophosphate | cytosol | 2.7.8.5 | bin13_SPAdes_re-assembly_contigs.fa_assembly.RAST.CDS.94_mRNA and bin13_SPAdes_re-assembly_contigs.fa_assembly.RAST.CDS.293_mRNA and bin13_SPAdes_re-assembly_contigs.fa_assembly.RAST.CDS.293 and bin13_SPAdes_re-assembly_contigs.fa_assembly.RAST.CDS.94 | -
rxn05249_c0: FACOAL150(ISO) | ATP + CoA + fa3 -> PPi + AMP + fa3coa | cytosol | 6.2.1.3 | bin13_SPAdes_re-assembly_contigs.fa_assembly.RAST.CDS.742_mRNA and bin13_SPAdes_re-assembly_contigs.fa_assembly.RAST.CDS.742 | -
rxn10217_c0: isopentadecanoyl-1-acylglycerol-3-phosphate O-acyltransferase | fa3coa + 1-isopentadecanoyl-sn-glycerol 3-phosphate -> CoA + H+ + 1,2-diisopentadecanoyl-sn-glycerol 3-phosphate | cytosol | 2.3.1.51 | bin13_SPAdes_re-assembly_contigs.fa_assembly.RAST.CDS.82 | -
rxn10223_c0: isopentadecanoyl-phosphatidate cytidylyltransferase | CTP + 1,2-diisopentadecanoyl-sn-glycerol 3-phosphate -> PPi + H+ + CDP-1,2-diisopentadecanoylglycerol | cytosol | 2.7.7.41 | bin13_SPAdes_re-assembly_contigs.fa_assembly.RAST.CDS.391_mRNA and bin13_SPAdes_re-assembly_contigs.fa_assembly.RAST.CDS.391 | -
rxn10262_c0: isopentadecanoyl-CDPdiacylglycerol:sn-glycerol-3-phosphate 3-phosphatidyltransferase | Glycerol-3-phosphate + CDP-1,2-diisopentadecanoylglycerol <-> CMP + Diisopentadecanoylphosphatidylglycerophosphate | cytosol | 2.7.8.5 | bin13_SPAdes_re-assembly_contigs.fa_assembly.RAST.CDS.94_mRNA and bin13_SPAdes_re-assembly_contigs.fa_assembly.RAST.CDS.293_mRNA and bin13_SPAdes_re-assembly_contigs.fa_assembly.RAST.CDS.293 and bin13_SPAdes_re-assembly_contigs.fa_assembly.RAST.CDS.94 | -
rxn10212_c0: myristoyl-1-acylglycerol-3-phosphate O-acyltransferase | H+ + Myristoyl-CoA + 1-tetradecanoyl-sn-glycerol 3-phosphate -> CoA + 1,2-ditetradecanoyl-sn-glycerol 3-phosphate | cytosol | 2.3.1.51 | bin13_SPAdes_re-assembly_contigs.fa_assembly.RAST.CDS.82 | -
rxn05414_c0: 6-methyl-3-oxo-heptanoyl-ACP:NADP+ oxidoreductase | NADPH + H+ + 6-methyl-3-oxo-heptanoyl-ACP <-> NADP + 6-methyl-3-hydroxy-heptanoyl-ACP | cytosol | 1.1.1.0 | bin13_SPAdes_re-assembly_contigs.fa_assembly.RAST.CDS.2043 and bin13_SPAdes_re-assembly_contigs.fa_assembly.RAST.CDS.1443_mRNA and bin13_SPAdes_re-assembly_contigs.fa_assembly.RAST.CDS.1443 and bin13_SPAdes_re-assembly_contigs.fa_assembly.RAST.CDS.2043_mRNA | -
rxn05740_c0: 1,4-alpha-glucan-branching enzyme | Phosphate + Glycogen <-> Glucose-1-phosphate + glycogen(n-1) | cytosol | - | bin13_SPAdes_re-assembly_contigs.fa_assembly.RAST.CDS.1733 and bin13_SPAdes_re-assembly_contigs.fa_assembly.RAST.CDS.1733_mRNA | -
rxn05295_c0: mRNA synthesis | 0.524496 ATP + 0.644609 GTP + 0.400378 CTP + 0.432409 UTP -> mRNA + 2.00189 PPi | cytosol | - | bin13_SPAdes_re-assembly_contigs.fa_assembly.RAST.CDS.1408_mRNA and bin13_SPAdes_re-assembly_contigs.fa_assembly.RAST.CDS.786_mRNA and bin13_SPAdes_re-assembly_contigs.fa_assembly.RAST.CDS.1309 and bin13_SPAdes_re-assembly_contigs.fa_assembly.RAST.CDS.1408 and bin13_SPAdes_re-assembly_contigs.fa_assembly.RAST.CDS.273 and bin13_SPAdes_re-assembly_contigs.fa_assembly.RAST.CDS.991 and bin13_SPAdes_re-assembly_contigs.fa_assembly.RAST.CDS.181 and bin13_SPAdes_re-assembly_contigs.fa_assembly.RAST.CDS.273_mRNA and bin13_SPAdes_re-assembly_contigs.fa_assembly.RAST.CDS.990_mRNA and bin13_SPAdes_re-assembly_contigs.fa_assembly.RAST.CDS.1309_mRNA and bin13_SPAdes_re-assembly_contigs.fa_assembly.RAST.CDS.991_mRNA and bin13_SPAdes_re-assembly_contigs.fa_assembly.RAST.CDS.181_mRNA and bin13_SPAdes_re-assembly_contigs.fa_assembly.RAST.CDS.786 and bin13_SPAdes_re-assembly_contigs.fa_assembly.RAST.CDS.990 | -
rxn05368_c0: 8-methyl-3-oxo-decanoyl-ACP:NADP+ oxidoreductase | NADPH + H+ + 8-methyl-3-oxo-decanoyl-ACP <-> NADP + 8-methyl-3-hydroxy-decanoyl-ACP | cytosol | 1.1.1.0 | bin13_SPAdes_re-assembly_contigs.fa_assembly.RAST.CDS.2043 and bin13_SPAdes_re-assembly_contigs.fa_assembly.RAST.CDS.1443_mRNA and bin13_SPAdes_re-assembly_contigs.fa_assembly.RAST.CDS.1443 and bin13_SPAdes_re-assembly_contigs.fa_assembly.RAST.CDS.2043_mRNA | -
rxn05360_c0: 4-methyl-3-oxo-hexanoyl-ACP:NADP+ oxidoreductase | NADPH + H+ + 4-methyl-3-oxo-hexanoyl-ACP <-> NADP + 4-methyl-3-hydroxy-hexanoyl-ACP | cytosol | 1.1.1.0 | bin13_SPAdes_re-assembly_contigs.fa_assembly.RAST.CDS.2043 and bin13_SPAdes_re-assembly_contigs.fa_assembly.RAST.CDS.1443_mRNA and bin13_SPAdes_re-assembly_contigs.fa_assembly.RAST.CDS.1443 and bin13_SPAdes_re-assembly_contigs.fa_assembly.RAST.CDS.2043_mRNA | -
rxn00950_c0: Cystathionine L-homocysteine-lyase (deaminating) | H2O + Cystathionine -> NH3 + Pyruvate + Homocysteine | cytosol | 4.4.1.8 | bin13_SPAdes_re-assembly_contigs.fa_assembly.RAST.CDS.490 and bin13_SPAdes_re-assembly_contigs.fa_assembly.RAST.CDS.490_mRNA | -
rxn05372_c0: 10-methyl-3-oxo-dodecanoyl-ACP:NADP+ oxidoreductase | NADPH + H+ + 10-methyl-3-oxo-dodecanoyl-ACP <-> NADP + 10-methyl-3-hydroxy-dodecanoyl-ACP | cytosol | 1.1.1.0 | bin13_SPAdes_re-assembly_contigs.fa_assembly.RAST.CDS.2043 and bin13_SPAdes_re-assembly_contigs.fa_assembly.RAST.CDS.1443_mRNA and bin13_SPAdes_re-assembly_contigs.fa_assembly.RAST.CDS.1443 and bin13_SPAdes_re-assembly_contigs.fa_assembly.RAST.CDS.2043_mRNA | -
rxn05426_c0: 12-methyl-3-oxo-tridecanoyl-ACP:NADP+ oxidoreductase | NADPH + H+ + 12-methyl-3-oxo-tridecanoyl-ACP <-> NADP + 12-methyl-3-hydroxy-tridecanoyl-ACP | cytosol | 1.1.1.0 | bin13_SPAdes_re-assembly_contigs.fa_assembly.RAST.CDS.2043 and bin13_SPAdes_re-assembly_contigs.fa_assembly.RAST.CDS.1443_mRNA and bin13_SPAdes_re-assembly_contigs.fa_assembly.RAST.CDS.1443 and bin13_SPAdes_re-assembly_contigs.fa_assembly.RAST.CDS.2043_mRNA | -
rxn10211_c0: palmitoyl-1-acylglycerol-3-phosphate O-acyltransferase | Palmitoyl-CoA + 1-hexadecanoyl-sn-glycerol 3-phosphate -> CoA + 1,2-dihexadecanoyl-sn-glycerol 3-phosphate | cytosol | 2.3.1.51 | bin13_SPAdes_re-assembly_contigs.fa_assembly.RAST.CDS.82 | -
rxn14061_c0: trans,trans,cis-geranylgeranyl-diphosphate:isopentenyl-diphosphategeranylgeranylcistransferase | Isopentenyldiphosphate + trans,trans,cis-Geranylgeranyl diphosphate -> PPi + H+ + ditrans,dicis-Pentaprenyl diphosphate | cytosol | 2.5.1.-, 2.5.1.31 | bin13_SPAdes_re-assembly_contigs.fa_assembly.RAST.CDS.390_mRNA and bin13_SPAdes_re-assembly_contigs.fa_assembly.RAST.CDS.390 | -
rxn14333_c0: ditrans,dicis-pentaprenyl-diphosphate:isopentenyl-diphosphatepentaprenylcistransferase | Isopentenyldiphosphate + ditrans,dicis-Pentaprenyl diphosphate -> PPi + H+ + ditrans,tricis-Hexaprenyl diphosphate | cytosol | 2.5.1.-, 2.5.1.31 | bin13_SPAdes_re-assembly_contigs.fa_assembly.RAST.CDS.390_mRNA and bin13_SPAdes_re-assembly_contigs.fa_assembly.RAST.CDS.390 | -
rxn14334_c0: ditrans,tricis-hexaprenyl-diphosphate:isopentenyl-diphosphatehexaprenylcistransferase | Isopentenyldiphosphate + ditrans,tricis-Hexaprenyl diphosphate -> PPi + H+ + ditrans,tetracis-Heptaprenyl diphosphate | cytosol | 2.5.1.-, 2.5.1.31 | bin13_SPAdes_re-assembly_contigs.fa_assembly.RAST.CDS.390_mRNA and bin13_SPAdes_re-assembly_contigs.fa_assembly.RAST.CDS.390 | -
rxn14040_c0: ditrans,tetracis-heptaprenyl-diphosphate:isopentenyl-diphosphateheptaprenylcistransferase | Isopentenyldiphosphate + ditrans,tetracis-Heptaprenyl diphosphate -> PPi + H+ + ditrans,pentacis-Octaprenyl diphosphate | cytosol | 2.5.1.-, 2.5.1.31 | bin13_SPAdes_re-assembly_contigs.fa_assembly.RAST.CDS.390_mRNA and bin13_SPAdes_re-assembly_contigs.fa_assembly.RAST.CDS.390 | -
rxn14011_c0: ditrans,pentacis-octaprenyl-diphosphate:isopentenyl-diphosphateoctaprenylcistransferase | Isopentenyldiphosphate + ditrans,pentacis-Octaprenyl diphosphate -> PPi + H+ + ditrans,hexacis-Nonaprenyl diphosphate | cytosol | 2.5.1.-, 2.5.1.31 | bin13_SPAdes_re-assembly_contigs.fa_assembly.RAST.CDS.390_mRNA and bin13_SPAdes_re-assembly_contigs.fa_assembly.RAST.CDS.390 | -
rxn13957_c0: ditrans,hexacis-nonaprenyl-diphosphate:isopentenyl-diphosphatenonaprenylcistransferase | Isopentenyldiphosphate + ditrans,hexacis-Nonaprenyl diphosphate -> PPi + H+ + all trans Decaprenyl diphosphate | cytosol | 2.5.1.-, 2.5.1.31 | bin13_SPAdes_re-assembly_contigs.fa_assembly.RAST.CDS.390_mRNA and bin13_SPAdes_re-assembly_contigs.fa_assembly.RAST.CDS.390 | -
rxn05030_c0: di-trans,poly-cis-decaprenyl-diphosphate:isopentenyl-diphosphate undecaprenylcistransferase | Isopentenyldiphosphate + all trans Decaprenyl diphosphate -> PPi + H+ + Bactoprenyl diphosphate | cytosol | 2.5.1.-, 2.5.1.31 | bin13_SPAdes_re-assembly_contigs.fa_assembly.RAST.CDS.390_mRNA and bin13_SPAdes_re-assembly_contigs.fa_assembly.RAST.CDS.390 | -
rxn04132_c0: rxn04132 | H2O + 5-Hydroxyisourate -> CO2 + H+ + (R)-Allantoin | cytosol | - | - | -
rxn04133_c0: rxn04133 | H2O + 5-Hydroxyisourate -> CO2 + H+ + Allantoin | cytosol | - | - | -
rxn23589_c0: RXN-13329 | NH3 + Glyoxalate -> H2O + Iminoglycine | cytosol | - | - | -
rxn05457_c0: [Acyl-carrier-protein] acetyltransferase | Myristoyl-CoA + ACP -> CoA + Myristoyl-ACP | cytosol | - | - | -
rxn13850_c0: Myristoyl-[acyl-carrier protein] synthase | NAD + Myristoyl-ACP -> NADH + 2 H+ + Tetradecenoyl-ACP | cytosol | - | - | -
rxn13846_c0: (3R)-3-Hydroxypalmitoyl-[acyl-carrier-protein] hydro-lyase | H2O + Tetradecenoyl-ACP -> HMA | cytosol | - | - | -
rxn10336_c0: stearoyl-cardiolipin synthase | 2 Phosphatidylglycerol dioctadecanoyl -> Glycerol + Stearoylcardiolipin (B. subtilis) | cytosol | - | - | -
rxn13838_c0: Hexadecanoyl-[acyl-carrier protein]:malonyl-CoA  C-acyltransferase | NADH + H+ + Hexadecenoyl-ACP -> NAD + Palmitoyl-ACP | cytosol | - | - | -
rxn03194_c0: (S)-2-Aceto-2-hydroxybutanoate pyruvate-lyase (carboxylating) | 2-Oxobutyrate + 2-Hydroxyethyl-ThPP -> TPP + 2-Aceto-2-hydroxybutanoate | cytosol | 2.2.1.6 | - | -
rxn07193_c0: 3-(indol-3-yl)pyruvate:ferredoxin oxidoreductase (decarboxylating,CoA-indole-acetylating) | CoA + Indolepyruvate + Oxidizedferredoxin <-> CO2 + S-2-(Indol-3-yl)acetyl-CoA + Reducedferredoxin | cytosol | 1.2.7.8 | bin13_SPAdes_re-assembly_contigs.fa_assembly.RAST.CDS.491 and bin13_SPAdes_re-assembly_contigs.fa_assembly.RAST.CDS.1386_mRNA and bin13_SPAdes_re-assembly_contigs.fa_assembly.RAST.CDS.1386 and bin13_SPAdes_re-assembly_contigs.fa_assembly.RAST.CDS.492_mRNA and bin13_SPAdes_re-assembly_contigs.fa_assembly.RAST.CDS.1387 and bin13_SPAdes_re-assembly_contigs.fa_assembly.RAST.CDS.492 and bin13_SPAdes_re-assembly_contigs.fa_assembly.RAST.CDS.491_mRNA and bin13_SPAdes_re-assembly_contigs.fa_assembly.RAST.CDS.1387_mRNA | -
rxn05759_c0: hydrogen:ferredoxin oxidoreductase | 2 H+ + 2 Reducedferredoxin <-> 2 Oxidizedferredoxin + H2 | cytosol | 1.12.99.-, 1.12.7.2 | bin13_SPAdes_re-assembly_contigs.fa_assembly.RAST.CDS.954_mRNA and bin13_SPAdes_re-assembly_contigs.fa_assembly.RAST.CDS.954 | -